AGORA 1.03 Bacillus endophyticus 2102: Urea cycle
Organism: Bacillus endophyticus 2102
8 reactions and 11 genes.

1. N-acetylglutamate synthase, EC 2.3.1.1
   Acetyl-CoA + L-glutamate(1-) -> N-acetyl-L-glutamate(2-) + Coenzyme A + proton  (cytosol)
   Genes: 1196029.3.peg.3367

2. Acetylornithine deacetylase, reversible
   N(2)-acetyl-L-ornithine + Water <-> acetate + Ornithine  (cytosol)
   Genes: (g.25385.CDS.2076 or g.25385.CDS.2601) or g.25385.CDS.2989

3. ornithine carbamoyltransferase, EC 2.1.3.3
   Carbamoyl phosphate + Ornithine <-> L-citrulline + proton + hydrogenphosphate  (cytosol)
   Genes: g.25385.CDS.3408

4. Ornithine Decarboxylase, EC 4.1.1.17
   proton + Ornithine -> carbon dioxide + Putrescine  (cytosol)
   Genes: g.25385.CDS.1342

5. Spermidine Synthase, EC 2.5.1.16
   S-Adenosylmethioninamine + Putrescine -> 5-Methylthioadenosine + proton + Spermidine  (cytosol)
   Genes: g.25385.CDS.4886

6. N-acetyl-g-glutamyl-phosphate reductase, EC 1.2.1.38
   2-acetamido-5-oxopentanoate + Nicotinamide adenine dinucleotide phosphate + hydrogenphosphate <-> N-acetyl-L-gamma-glutamyl phosphate(3-) + proton + Nicotinamide adenine dinucleotide phosphate - reduced  (cytosol)
   Genes: 1196029.3.peg.3368

7. Arginase, EC 3.5.3.1
   L-argininium(1+) + Water -> Ornithine + Urea  (cytosol)
   Genes: g.25385.CDS.3052 or g.25385.CDS.3279 or g.25385.CDS.684

8. L-Glutamate 5-Semialdehyde Dehydratase (Spontaneous)
   L-Glutamate 5-semialdehyde -> 1-Pyrroline-5-carboxylate + Water + proton  (cytosol)
   Genes: unknown gene

Genes: 1196029.3.peg.3367, g.25385.CDS.2076, g.25385.CDS.2601, g.25385.CDS.2989, 1196029.3.peg.3368, g.25385.CDS.3052, g.25385.CDS.3279, g.25385.CDS.684, g.25385.CDS.3408, g.25385.CDS.1342, g.25385.CDS.4886